capsaicin biosynthesis in an organism or community that the file does not name
Subsystem of LPlantarum (Anna-cell/mimeco), a genome-scale metabolic model of an organism or community that the file does not name. It holds 33 reactions.

1. Butanoate:CoA ligase (AMP-forming) (rxn00873_c0), EC 6.2.1.3
   ATP + CoA + Butyrate → PPi + H+ + AMP + Butyryl-CoA  (cytosol)

2. Palmitate:CoA ligase (AMP-forming) (rxn00947_c0), EC 6.2.1.3
   ATP + CoA + Palmitate → PPi + H+ + AMP + Palmitoyl-CoA  (cytosol)

3. FACOAL140(ISO) (rxn05247_c0), EC 6.2.1.3
   ATP + CoA + fa1 → PPi + AMP + fa1coa  (cytosol)

4. FACOAL150(anteiso) (rxn05248_c0), EC 6.2.1.3
   ATP + CoA + fa4 → PPi + AMP + fa4coa  (cytosol)

5. FACOAL150(ISO) (rxn05249_c0), EC 6.2.1.3
   ATP + CoA + fa3 → PPi + AMP + fa3coa  (cytosol)

6. FACOAL160(ISO) (rxn05250_c0), EC 6.2.1.3
   ATP + CoA + fa6 → PPi + AMP + fa6coa  (cytosol)

7. FACOAL170(anteiso) (rxn05251_c0), EC 6.2.1.3
   ATP + CoA + fa12 → PPi + AMP + fa12coa  (cytosol)

8. FACOAL170(ISO) (rxn05252_c0), EC 6.2.1.3
   ATP + CoA + fa11 → PPi + AMP + fa11coa  (cytosol)

9. acyl-coenzyme A ligase (rxn05736_c0), EC 6.2.1.3
   ATP + CoA + Myristic acid → PPi + H+ + AMP + Myristoyl-CoA  (cytosol)

10. fatty-acid-CoA ligase (decanoate transport via vectoral Co-A coupling) (rxn08448_c0), EC 6.2.1.3
   ATP [cytosol] + CoA [cytosol] + H+ [extracellular space] + Decanoate [extracellular space] → PPi [cytosol] + 2 H+ [cytosol] + AMP [cytosol] + Decanoyl-CoA [cytosol]

11. fatty-acid-CoA ligase (dodecanoate transport via vectoral Co-A coupling) (rxn08449_c0), EC 6.2.1.3
   ATP [cytosol] + CoA [cytosol] + H+ [extracellular space] + ddca [extracellular space] → PPi [cytosol] + 2 H+ [cytosol] + AMP [cytosol] + Lauroyl-CoA [cytosol]

12. fatty-acid-CoA ligase (tetradecanoate transport via vectoral Co-A coupling) (rxn08450_c0), EC 6.2.1.3
   ATP [cytosol] + CoA [cytosol] + H+ [extracellular space] + Myristic acid [extracellular space] → PPi [cytosol] + 2 H+ [cytosol] + AMP [cytosol] + Myristoyl-CoA [cytosol]

13. fatty-acid-CoA ligase (tetradecenoate transport via vectoral Co-A coupling) (rxn08451_c0), EC 6.2.1.3
   ATP [cytosol] + CoA [cytosol] + H+ [extracellular space] + tetradecenoate [extracellular space] → PPi [cytosol] + H+ [cytosol] + AMP [cytosol] + Tetradecenoyl-CoA [cytosol]

14. fatty-acid-CoA ligase (hexadecanoate transport via vectoral Co-A coupling) (rxn08452_c0), EC 6.2.1.3
   ATP [cytosol] + CoA [cytosol] + H+ [extracellular space] + Palmitate [extracellular space] → PPi [cytosol] + 2 H+ [cytosol] + AMP [cytosol] + Palmitoyl-CoA [cytosol]

15. fatty-acid-CoA ligase (hexadecenoate transport via vectoral Co-A coupling) (rxn08453_c0), EC 6.2.1.3
   ATP [cytosol] + CoA [cytosol] + H+ [extracellular space] + hexadecenoate [extracellular space] → PPi [cytosol] + H+ [cytosol] + AMP [cytosol] + Hexadecenoyl-CoA [cytosol]

16. fatty-acid-CoA ligase (octadecanoate transport via vectoral Co-A coupling) (rxn08454_c0), EC 6.2.1.3
   ATP [cytosol] + CoA [cytosol] + H+ [extracellular space] + ocdca [extracellular space] → PPi [cytosol] + 2 H+ [cytosol] + AMP [cytosol] + strcoa [cytosol]

17. fatty-acid-CoA ligase (octadecenoate transport via vectoral Co-A coupling) (rxn08455_c0), EC 6.2.1.3
   ATP [cytosol] + CoA [cytosol] + H+ [extracellular space] + octadecenoate [extracellular space] → PPi [cytosol] + H+ [cytosol] + AMP [cytosol] + Octadecenoyl-CoA [cytosol]

18. fatty-acid-CoA ligase (hexanoate transport via vectoral Co-A coupling) (rxn08456_c0), EC 6.2.1.3
   ATP [cytosol] + CoA [cytosol] + H+ [extracellular space] + Hexanoate [extracellular space] → PPi [cytosol] + 2 H+ [cytosol] + AMP [cytosol] + Hexanoyl-CoA [cytosol]

19. fatty-acid-CoA ligase (octanoate transport via vectoral Co-A coupling) (rxn08457_c0), EC 6.2.1.3
   ATP [cytosol] + CoA [cytosol] + H+ [extracellular space] + octanoate [extracellular space] → PPi [cytosol] + 2 H+ [cytosol] + AMP [cytosol] + Octanoyl-CoA [cytosol]

20. octanoyl-CoA ligase (rxn09444_c0), EC 6.2.1.3
   ATP + CoA + octanoate → PPi + H+ + AMP + Octanoyl-CoA  (cytosol)

21. fatty-acid--CoA ligase (octadecynoate) (rxn09447_c0), EC 6.2.1.3
   ATP + CoA + octadecynoate → PPi + AMP + Octadecynoyl-CoA  (cytosol)

22. acyl-coenzyme A ligase (rxn09449_c0), EC 6.2.1.3
   ATP + CoA + ocdca → PPi + H+ + AMP + strcoa  (cytosol)

23. acyl-coenzyme A ligase (rxn09452_c0), EC 6.2.1.3
   ATP + CoA + ddca → PPi + H+ + AMP + Lauroyl-CoA  (cytosol)

24. fatty-acid--CoA ligase (decanoate), peroxisomal (rxn09453_c0), EC 6.2.1.3
   ATP + CoA + Decanoate → PPi + H+ + AMP + Decanoyl-CoA  (cytosol)

25. fatty-acid--CoA ligase (Iso-C16:1) (rxn10019_c0), EC 6.2.1.3
   ATP + CoA + Fatty acid (Iso-C16:1) ⇌ PPi + H+ + AMP + Iso-C16:1 CoA  (cytosol)

26. fatty-acid--CoA ligase (anteiso-C17:1) (rxn10020_c0), EC 6.2.1.3
   ATP + CoA + Fatty acid (Anteiso-C17:1) ⇌ PPi + H+ + AMP + Anteiso-C17:1 CoA  (cytosol)

27. fatty-acid--CoA ligase (Iso-C17:1) (rxn10021_c0), EC 6.2.1.3
   ATP + CoA + Fatty acid (Iso-C17:1) ⇌ PPi + H+ + AMP + Iso-C17:1 CoA  (cytosol)

28. fatty-acid--CoA ligase (Iso-C14:0) (rxn10404_c0), EC 6.2.1.3
   ATP + CoA + fa1 → PPi + AMP + Iso-C14:0 CoA  (cytosol)

29. fatty-acid--CoA ligase (anteiso-C15:0) (rxn10405_c0), EC 6.2.1.3
   ATP + CoA + fa4 → PPi + AMP + Anteiso-C15:0 CoA  (cytosol)

30. fatty-acid--CoA ligase (Iso-C15:0) (rxn10406_c0), EC 6.2.1.3
   ATP + CoA + fa3 → PPi + AMP + Iso-C15:0 CoA  (cytosol)

31. fatty-acid--CoA ligase (Iso-C16:0) (rxn10407_c0), EC 6.2.1.3
   ATP + CoA + fa6 → PPi + AMP + Iso-C16:0 CoA  (cytosol)

32. fatty-acid--CoA ligase (Iso-C17:0) (rxn10409_c0), EC 6.2.1.3
   ATP + CoA + fa11 → PPi + AMP + Iso-C17:0 CoA  (cytosol)

33. acyl coa transferase (c18:1(c9)) (rxn12282_c0), EC 6.2.1.3
   ATP + CoA + Oleate → PPi + H+ + AMP + cis-octadec-9-enoyl-coa  (cytosol)